Alanine, aspartate and glutamate metabolism in Saccharopolyspora erythraea (strain NRRL 23338)
Subsystem of Path2Models BMID000000140957, a genome-scale metabolic model of Saccharopolyspora erythraea (strain NRRL 23338). It holds 31 reactions and 80 genes.
The model assigns no subsystems; reactions are grouped by the KEGG pathway of their KEGG reaction, so a group may be only a fragment of its pathway. Arrows are two-way because the pipeline did not curate directions.

1. 5-phosphoribosylamine:diphosphate phospho-alpha-D-ribosyltransferase (glutamate-amidating), EC 2.4.2.14
   H2O + L-glutamine zwitterion + 5-phosphoribosyl diphosphate <-> diphosphate(3-) + 5-phosphonato-D-ribosylaminium(1-) + L-glutamate  (intracellular)
   Genes: purF or MetaCyc_GD36_206981_MONOMER
   KEGG R01072

2. hydrogen-carbonate:L-glutamine amido-ligase (ADP-forming, carbamate-phosphorylating), EC 6.3.5.5
   H2O + 2 ATP + L-glutamine zwitterion + bicarbonate <-> 2 H(+) + carbamoyl phosphate(2-) + 2 ADP + L-glutamate + phosphate  (intracellular)
   Genes: carA or carB or MetaCyc_GD36_202070_MONOMER or MetaCyc_GD36_202071_MONOMER
   KEGG R00575

3. carbamoyl-phosphate:L-aspartate carbamoyltransferase, EC 2.1.3.2
   H(+) + N-carbamoyl-L-aspartate(2-) + phosphate <-> carbamoyl phosphate(2-) + L-aspartate(1-)  (intracellular)
   Genes: SACE_RS10175 or MetaCyc_GD36_202067_MONOMER
   KEGG R01397

4. IMP:L-aspartate ligase (GDP-forming), EC 6.3.4.4
   H(+) + IMP(2-) + L-aspartate(1-) + GTP <-> 2 H(+) + GDP(2-) + N(6)-(1,2-dicarboxylatoethyl)-AMP(4-) + phosphate  (intracellular)
   Genes: SACE_RS34625 or MetaCyc_GD36_207029_MONOMER
   KEGG R01135

5. N6-(1,2-dicarboxyethyl)AMP AMP-lyase (fumarate-forming), EC 4.3.2.2
   AMP + fumarate(2-) <-> N(6)-(1,2-dicarboxylatoethyl)-AMP(4-)  (intracellular)
   Genes: purB or MetaCyc_GD36_207009_MONOMER
   KEGG R01083

6. L-aspartate:L-glutamine amido-ligase (AMP-forming), EC 6.3.5.4
   H2O + ATP + L-glutamine zwitterion + L-aspartate(1-) <-> H(+) + diphosphate(3-) + AMP + L-asparagine zwitterion + L-glutamate  (intracellular)
   Genes: asnB or asnB or SACE_RS17530 or SACE_RS19395 or gltB or SACE_RS27520 or gltB or MetaCyc_GD36_201673_MONOMER or MetaCyc_GD36_205953_MONOMER
   KEGG R00578

7. L-Asparagine amidohydrolase, EC 3.5.1.1, 3.5.1.38, 3.5.5.4
   NH4(+) + L-aspartate(1-) <-> L-asparagine zwitterion + H2O  (intracellular)
   Genes: SACE_RS17530 or asnB or asnB or MetaCyc_GD36_205099_MONOMER or MetaCyc_GD36_206973_MONOMER or MetaCyc_GD36_203572_MONOMER
   KEGG R00485

8. L-aspartate:ammonia ligase (AMP-forming), EC 6.3.1.1, 6.3.5.4
   H(+) + diphosphate(3-) + AMP + L-asparagine zwitterion <-> NH4(+) + ATP + L-aspartate(1-)  (intracellular)
   Genes: asnB or SACE_RS17530 or asnB
   KEGG R00483

9. aspartate racemase, EC 5.1.1.13
   D-aspartate(1-) <-> L-aspartate(1-)  (intracellular)
   Genes: SACE_RS14325 or cuyB or MetaCyc_GD36_205011_MONOMER or MetaCyc_GD36_202913_MONOMER
   KEGG R00491

10. L-Aspartic acid:oxygen oxidoreductase (deaminating), EC 1.4.3.15, 1.4.3.16, 1.4.3.2
   H2O + dioxygen + L-aspartate(1-) <-> NH4(+) + hydrogen peroxide + oxaloacetate  (intracellular)
   Genes: SACE_RS27800
   KEGG R00357

11. L-Aspartate ammonia-lyase, EC 3.5.1.38, 4.3.1.1
   NH4(+) + fumarate(2-) <-> L-aspartate(1-)  (intracellular)
   Genes: aspA or aspA or MetaCyc_GD36_202790_MONOMER or MetaCyc_GD36_205013_MONOMER
   KEGG R00490

12. L-Citrulline:L-aspartate ligase (AMP-forming), EC 6.3.4.5
   H(+) + diphosphate(3-) + AMP + (N(omega)-L-arginino)succinate(1-) <-> L-citrulline zwitterion + ATP + L-aspartate(1-)  (intracellular)
   Genes: argG or MetaCyc_GD36_202877_MONOMER
   KEGG R01954

13. L-alanine:oxaloacetate aminotransferase, EC 2.6.1.12
   pyruvate + L-aspartate(1-) <-> L-alanine zwitterion + oxaloacetate  (intracellular)
   Genes: SACE_RS17635 or ald
   KEGG R00400

14. L-Alanine:glyoxylate aminotransferase, EC 2.6.1.44
   pyruvate + glycine <-> L-alanine zwitterion + glyoxylate  (intracellular)
   Genes: SACE_RS17635 or ald
   KEGG R00369

15. L-Alanine:NAD+ oxidoreductase (deaminating), EC 1.4.1.1
   H2O + L-alanine zwitterion + NAD(+) <-> H(+) + NADH(2-) + NH4(+) + pyruvate  (intracellular)
   Genes: ald or SACE_RS17635 or MetaCyc_GD36_206243_MONOMER
   KEGG R00396

16. Succinate-semialdehyde:NAD+ oxidoreductase, EC 1.2.1.16, 1.2.1.24
   2 H(+) + NADH(2-) + succinate(2-) <-> 4-oxobutanoate + H2O + NAD(+)  (intracellular)
   Genes: SACE_RS18255
   KEGG R00713

17. L-glutamate:NAD+ oxidoreductase (transaminating), EC 1.4.1.14
   H(+) + NADH(2-) + 2-oxoglutarate + L-glutamine zwitterion <-> NAD(+) + 2 L-glutamate  (intracellular)
   Genes: SACE_RS19395 or gltB or SACE_RS27520 or gltB or SACE_RS06485 or SACE_RS18775 or SACE_RS18820 or SACE_RS19855 or gdhA or asnB or asnB
   KEGG R00093

18. L-Glutamate:NADP+ oxidoreductase (transaminating), EC 1.4.1.13
   H(+) + 2-oxoglutarate + L-glutamine zwitterion + NADPH <-> NADP(+) + 2 L-glutamate  (intracellular)
   Genes: SACE_RS19395 or gltB or SACE_RS27520 or gltB or SACE_RS06485 or SACE_RS18775 or SACE_RS18820 or SACE_RS19855 or gdhA or asnB or asnB or MetaCyc_GD36_203951_MONOMER or MetaCyc_GD36_203952_MONOMER or MetaCyc_GD36_205615_MONOMER or MetaCyc_GD36_205616_MONOMER
   KEGG R00114

19. L-glutamate:NAD+ oxidoreductase (deaminating), EC 1.4.1.2, 1.4.1.3, 1.4.1.4
   H2O + NAD(+) + L-glutamate <-> H(+) + NADH(2-) + NH4(+) + 2-oxoglutarate  (intracellular)
   Genes: SACE_RS06485 or SACE_RS19855 or SACE_RS18775 or SACE_RS18820 or gdhA or SACE_RS19395 or gltB or SACE_RS27520 or gltB or MetaCyc_GD36_201316_MONOMER or MetaCyc_GD36_204046_MONOMER
   KEGG R00243

20. L-Glutamate:NADP+ oxidoreductase (deaminating), EC 1.4.1.13, 1.4.1.2, 1.4.1.3, 1.4.1.4
   H2O + NADP(+) + L-glutamate <-> H(+) + NH4(+) + 2-oxoglutarate + NADPH  (intracellular)
   Genes: SACE_RS18775 or SACE_RS18820 or gdhA or SACE_RS06485 or SACE_RS19395 or gltB or SACE_RS19855 or SACE_RS27520 or gltB or MetaCyc_GD36_205848_MONOMER or MetaCyc_GD36_203827_MONOMER or MetaCyc_GD36_203836_MONOMER
   KEGG R00248

21. 4-aminobutanoate:2-oxoglutarate aminotransferase, EC 2.6.1.19
   4-oxobutanoate + L-glutamate <-> 4-aminobutanoate + 2-oxoglutarate  (intracellular)
   Genes: SACE_RS16575 or SACE_RS18250 or gabT or MetaCyc_GD36_203375_MONOMER or MetaCyc_GD36_203720_MONOMER or MetaCyc_GD36_205885_MONOMER
   KEGG R01648

22. 4-aminobutyrate transaminase (pyruvate dependent), EC 2.6.1.-, 2.6.1.96
   4-oxobutanoate + L-alanine zwitterion <-> 4-aminobutanoate + pyruvate  (intracellular)
   Genes: SACE_RS16575 or SACE_RS18250 or gabT
   KEGG R10178

23. L-Alanine:2-oxoglutarate aminotransferase, EC 2.6.1.2
   pyruvate + L-glutamate <-> 2-oxoglutarate + L-alanine zwitterion  (intracellular)
   Genes: SACE_RS17635 or ald
   KEGG R00258

24. L-Aspartate:2-oxoglutarate aminotransferase, EC 2.6.1.1
   oxaloacetate + L-glutamate <-> 2-oxoglutarate + L-aspartate(1-)  (intracellular)
   Genes: MetaCyc_GD36_204271_MONOMER or MetaCyc_GD36_206736_MONOMER or MetaCyc_GD36_207021_MONOMER
   KEGG R00355

25. L-Glutamate:ammonia ligase (ADP-forming), EC 6.3.1.2
   H(+) + L-glutamine zwitterion + ADP + phosphate <-> NH4(+) + ATP + L-glutamate  (intracellular)
   Genes: glnA or glnA or SACE_RS15015 or SACE_RS25855 or SACE_RS08220 or MetaCyc_GD36_201606_MONOMER or MetaCyc_GD36_201619_MONOMER or MetaCyc_GD36_203055_MONOMER or MetaCyc_GD36_205281_MONOMER
   KEGG R00253

26. L-Glutamine amidohydrolase, EC 1.4.1.13, 1.4.7.1, 3.5.1.2, 3.5.1.38, 4.3.3.6, 6.3.5.4, 6.3.5.5
   H2O + L-glutamine zwitterion <-> NH4(+) + L-glutamate  (intracellular)
   Genes: SACE_RS08220 or glnA or glnA or SACE_RS15015 or SACE_RS25855 or MetaCyc_GD36_201666_MONOMER
   KEGG R00256

27. (S)-1-pyrroline-5-carboxylate:NAD+ oxidoreductase, EC 1.5.1.-, 1.5.1.12
   2 H2O + (S)-1-pyrroline-5-carboxylate + NAD(+) <-> H(+) + NADH(2-) + L-glutamate  (intracellular)
   Genes: pruA or MetaCyc_GD36_201970_MONOMER
   KEGG R00707

28. (S)-1-pyrroline-5-carboxylate:NADP+ oxidoreductase, EC 1.5.1.12
   2 H2O + (S)-1-pyrroline-5-carboxylate + NADP(+) <-> H(+) + NADPH + L-glutamate  (intracellular)
   Genes: pruA or MetaCyc_GD36_201970_MONOMER
   KEGG R00708

29. L-glutamine:D-fructose-6-phosphate isomerase (deaminating), EC 2.6.1.16
   L-glutamine zwitterion + beta-D-fructofuranose 6-phosphate(2-) <-> 2-ammonio-2-deoxy-D-glucopyranose 6-phosphate(1-) + L-glutamate  (intracellular)
   Genes: SACE_RS02455 or glmS or SACE_RS18410 or MetaCyc_GD36_200499_MONOMER or MetaCyc_GD36_206631_MONOMER
   KEGG R00768

30. Succinate-semialdehyde:NADP+ oxidoreductase, EC 1.2.1.16, 1.2.1.79
   2 H(+) + succinate(2-) + NADPH <-> 4-oxobutanoate + H2O + NADP(+)  (intracellular)
   Genes: SACE_RS18255 or MetaCyc_GD36_203721_MONOMER
   KEGG R00714

31. 2-(Nomega-L-arginino)succinate arginine-lyase (fumarate-forming), EC 4.3.2.1
   L-argininium(1+) + fumarate(2-) <-> (N(omega)-L-arginino)succinate(1-)  (intracellular)
   Genes: argH or SACE_RS30415 or MetaCyc_GD36_205184_MONOMER or MetaCyc_GD36_206194_MONOMER
   KEGG R01086